Lactobacillus reuteri strain 117w (Tjmoutinho/Lactobacillus): Anthocyanin biosynthesis
Organism: Limosilactobacillus reuteri
6 reactions and 1 gene.
The model file names no subsystems; reactions are grouped by the subsystem or pathway that their identifiers have in BiGG, VMH, KEGG or MetaCyc, so a group may be only a fragment of its pathway.

1. hydroxycinnamoyl-CoA:anthocyanidin 3,5-diglucoside 5-O-glucoside-6'''-O-hydroxycinnamoyltransferase, EC 2.3.1.153
   4-Coumaroyl-CoA + Pelargonin <=> CoA + Pelargonidin 3-O-beta-D-glucoside 5-O-(6-coumaroyl-beta-D-glucoside)  (cytosol)
   Genes: 1598_._323_._peg_._2260

2. hydroxycinnamoyl-CoA:anthocyanidin 3,5-diglucoside 5-O-glucoside-6'''-O-hydroxycinnamoyltransferase, EC 2.3.1.153
   Caffeoyl-CoA + Cyanin <=> CoA + Cyanidin 3-glucoside 5-caffeoylglucoside  (cytosol)
   Genes: 1598_._323_._peg_._2260

3. hydroxycinnamoyl-CoA:anthocyanidin 3,5-diglucoside 5-O-glucoside-6'''-O-hydroxycinnamoyltransferase, EC 2.3.1.153
   Caffeoyl-CoA + Delphin <=> CoA + Delphinidin 3-glucoside 5-caffoyl-glucoside  (cytosol)
   Genes: 1598_._323_._peg_._2260

4. hydroxycinnamoyl-CoA:anthocyanidin 3,5-diglucoside 5-O-glucoside-6'''-O-hydroxycinnamoyltransferase, EC 2.3.1.153
   4-Coumaroyl-CoA + Delphin <=> CoA + Delphinidin 3-O-beta-D-glucoside 5-O-(6-coumaroyl-beta-D-glucoside)  (cytosol)
   Genes: 1598_._323_._peg_._2260

5. hydroxycinnamoyl-CoA:anthocyanidin 3,5-diglucoside 5-O-glucoside-6'''-O-hydroxycinnamoyltransferase, EC 2.3.1.153
   Caffeoyl-CoA + Pelargonin <=> CoA + Pelargonidin 3-glucoside 5-caffeoylglucoside  (cytosol)
   Genes: 1598_._323_._peg_._2260

6. hydroxycinnamoyl-CoA:anthocyanidin 3,5-diglucoside 5-O-glucoside-6'''-O-hydroxycinnamoyltransferase, EC 2.3.1.153
   4-Coumaroyl-CoA + Cyanin <=> CoA + Cyanidin 3-O-beta-D-glucoside 5-O-(6-coumaroyl-beta-D-glucoside)  (cytosol)
   Genes: 1598_._323_._peg_._2260